One subsystem of Path2Models BMID000000141764, a genome-scale metabolic model of Pelobacter carbinolicus (strain DSM 2380 / Gra Bd 1): 6 reactions and 13 genes.
The model assigns no subsystems; reactions are grouped by the KEGG pathway of their KEGG reaction, so a group may be only a fragment of its pathway. Arrows are two-way because the pipeline did not curate directions.

reaction | equation | compartment | EC | gene rule | PMID
UDP-N-acetylmuramoyl-L-alanine:D-glutamate ligase(ADP-forming) | H(+) + ADP + phosphate + UDP-N-acetylmuramoyl-L-alanyl-D-glutamate(4-) <-> UDP-N-acetylmuramoyl-L-alaninate(3-) + ATP + D-glutamate | intracellular | 6.3.2.9 | Pcar_2204 | -
glutamate racemase | L-glutamate <-> D-glutamate | intracellular | 5.1.1.3 | Pcar_2724 | -
UDP-N-acetylmuramate:L-alanine ligase (ADP-forming) | H(+) + UDP-N-acetylmuramoyl-L-alaninate(3-) + ADP + phosphate <-> ATP + L-alanine zwitterion + UDP-N-acetyl-alpha-D-muramate | intracellular | 6.3.2.8 | Pcar_2201 | -
L-Glutamine amidohydrolase | H2O + L-glutamine zwitterion <-> NH4(+) + L-glutamate | intracellular | 1.4.1.13, 1.4.7.1, 3.5.1.2, 3.5.1.38, 4.3.3.6, 6.3.5.4, 6.3.5.5 | Pcar_1501 | -
L-glutamate:NAD+ oxidoreductase (deaminating) | H2O + NAD(+) + L-glutamate <-> H(+) + NADH(2-) + NH4(+) + 2-oxoglutarate | intracellular | 1.4.1.2, 1.4.1.3, 1.4.1.4 | Pcar_1831 or Pcar_1237 or Pcar_0752 or Pcar_1482 or Pcar_1483 or Pcar_1888 or Pcar_2295 or Pcar_2599 or Pcar_2944 | -
L-Glutamate:NADP+ oxidoreductase (deaminating) | H2O + NADP(+) + L-glutamate <-> H(+) + NH4(+) + 2-oxoglutarate + NADPH | intracellular | 1.4.1.13, 1.4.1.2, 1.4.1.3, 1.4.1.4 | Pcar_1237 or Pcar_0752 or Pcar_1482 or Pcar_1483 or Pcar_1831 or Pcar_1888 or Pcar_2295 or Pcar_2599 or Pcar_2944 | -

Subsystem: D-Glutamine and D-glutamate metabolism